AGORA2 Bacillus altitudinis S 1: Vitamin B6 metabolism
Organism: Bacillus altitudinis S 1
9 reactions and 10 genes.

reaction | equation | compartment | EC | gene rule | PMID
E4PD: Erythrose 4-phosphate dehydrogenase | D-Erythrose 4-phosphate + H2O + NAD+ ⇌ 4-Phospho-D-erythronate + 2 H+ + NADH | cytosol | 1.2.1.72 | 1076692.3.2146.peg | -
PERD: Erythronate 4-phosphate (4per) dehydrogenase | 4-Phospho-D-erythronate + NAD+ ⇌ H+ + NADH + 2-Oxo-3-hydroxy-4-phosphobutanoate | cytosol | 1.1.1.290 | 1076692.3.3265_4.peg | -
OHPBAT: O-Phospho-4-hydroxy-L-threonine:2-oxoglutarate aminotransferase | L-glutamate + 2-Oxo-3-hydroxy-4-phosphobutanoate ⇌ 2-Oxoglutarate + O-Phospho-4-hydroxy-L-threonine | cytosol | 2.6.1.52 | 1076692.3.3380.peg | -
4HTHRS: 4-Hydroxy-L-threonine synthase | H2O + O-Phospho-4-hydroxy-L-threonine → 4-Hydroxy-L-threonine + phosphate | cytosol | 4.2.3.1 | Bacillus_altitudinis_S_1__.RAST.CDS.2722 or Bacillus_altitudinis_S_1__.RAST.CDS.3682 | -
PHTHRDH: NAD-dependent threonine 4-phosphate dehydrogenase | NAD+ + O-Phospho-4-hydroxy-L-threonine ⇌ 2-Amino-3-oxo-4-phosphonooxybutyrate + H+ + NADH | cytosol | 1.1.1.262 | 1076692.3.2928_6.peg | -
PDX5PO2: pyridoxine 5-phosphate oxidase (anaerboic | NAD+ + Pyridoxine 5-phosphate → H+ + NADH + Pyridoxal 5-phosphate | cytosol | 1.4.3.5 | - | -
PLPS: Pyridoxine biosynthesis glutamine amidotransferase | Glyceraldehyde 3-phosphate + L-glutamine + D-ribulose 5-phosphate(2-) → L-glutamate + 3 H2O + H+ + phosphate + Pyridoxal 5-phosphate | cytosol | 2.4.2.- | Bacillus_altitudinis_S_1__.RAST.CDS.143 or Bacillus_altitudinis_S_1__.RAST.CDS.144 | -
PYAM5POr: Pyridoxamine 5-Phosphate Oxidase | H2O + O2 + Pyridoxamine 5-phosphate → Hydrogen peroxide + Ammonium + Pyridoxal 5-phosphate | cytosol | 1.4.3.5 | Bacillus_altitudinis_S_1__.RAST.CDS.2397 | -
PYDXK: Pyridoxal Kinase | ATP + Pyridoxal → ADP + H+ + Pyridoxal 5-phosphate | cytosol | 2.7.1.35 | 1076692.3.661_12.peg | -

Genes: Bacillus_altitudinis_S_1__.RAST.CDS.2722, Bacillus_altitudinis_S_1__.RAST.CDS.3682, 1076692.3.2146.peg, 1076692.3.3380.peg, 1076692.3.3265_4.peg, 1076692.3.2928_6.peg, Bacillus_altitudinis_S_1__.RAST.CDS.143, Bacillus_altitudinis_S_1__.RAST.CDS.144, Bacillus_altitudinis_S_1__.RAST.CDS.2397, 1076692.3.661_12.peg